One subsystem of 1262825.0 (lanl/friendlyNets), a genome-scale metabolic model of Clostridium sp. CAG:590: 13 reactions and 11 genes.
The model file names no subsystems; reactions are grouped by the subsystem or pathway that their identifiers have in BiGG, VMH, KEGG or MetaCyc, so a group may be only a fragment of its pathway.

1. ATP:L-glutamate 5-phosphotransferase, EC 2.7.2.11
   L-Glutamate + ATP => L-Glutamyl 5-phosphate + ADP  (cytosol)
   Genes: CCX85525.1

2. Acetyl-CoA:L-glutamate N-acetyltransferase, EC 2.3.1.1
   Acetyl-CoA + L-Glutamate => N-Acetyl-L-glutamate + CoA + H+  (cytosol)
   Genes: CCX85918.1 or CCX87077.1 or CCX86010.1

3. N2-Acetyl-L-ornithine:L-glutamate N-acetyltransferase, EC 2.3.1.35
   N-Acetylornithine + L-Glutamate <=> Ornithine + N-Acetyl-L-glutamate  (cytosol)
   Genes: CCX85918.1

4. L-ornithine carboxy-lyase (putrescine-forming), EC 4.1.1.17
   Ornithine + H+ => Putrescine + CO2  (cytosol)
   Genes: CCX86483.1

5. Carbamoyl-phosphate:L-ornithine carbamoyltransferase, EC 2.1.3.3
   Ornithine + Carbamoylphosphate => Phosphate + H+ + Citrulline  (cytosol)
   Genes: CCX89357.1

6. ATP:N-acetyl-L-glutamate 5-phosphotransferase, EC 2.7.2.8
   ATP + N-Acetyl-L-glutamate <=> n-acetylglutamyl-phosphate + ADP  (cytosol)
   Genes: CCX85547.1

7. N-acetyl-L-glutamate-5-semialdehyde:NADP+ 5-oxidoreductase (phosphrylating), EC 1.2.1.38
   NADPH + H+ + n-acetylglutamyl-phosphate => 2-Acetamido-5-oxopentanoate + NADP + Phosphate  (cytosol)
   Genes: CCX85545.1

8. N2-Acetyl-L-ornithine:2-oxoglutarate aminotransferase, EC 2.6.1.11
   L-Glutamate + 2-Acetamido-5-oxopentanoate => 2-Oxoglutarate + N-Acetylornithine  (cytosol)

9. L-arginine carboxy-lyase (agmatine-forming), EC 4.1.1.19
   L-Arginine + H+ => Agmatine + CO2  (cytosol)
   Genes: CCX86483.1

10. L-Proline:NADP+ 5-oxidoreductase, EC 1.5.1.2
   NADP + L-Proline <=> 1-Pyrroline-5-carboxylate + NADPH + 2 H+  (cytosol)
   Genes: CCX86841.1

11. L-Proline:NAD+ 5-oxidoreductase, EC 1.5.1.2
   NAD + L-Proline <=> NADH + 2 H+ + 1-Pyrroline-5-carboxylate  (cytosol)
   Genes: CCX86841.1

12. Urea-1-carboxylate amidohydrolase, EC 3.5.1.54
   Allophanate + H2O + 3 H+ => 2 CO2 + 2 NH3  (cytosol)
   Genes: CCX85862.1 and CCX85861.1

13. L-glutamate 5-semialdehyde dehydratase (spontaneous)
   L-Glutamate5-semialdehyde => H2O + H+ + 1-Pyrroline-5-carboxylate  (cytosol)

Genes: CCX85525.1, CCX85918.1, CCX87077.1, CCX86010.1, CCX86483.1, CCX85547.1, CCX86841.1, CCX85545.1, CCX85862.1, CCX85861.1, CCX89357.1

Subsystem: Arginine and proline metabolism